One subsystem of EMBL GEMs Paludibacter jiangxiensis NM7, a genome-scale metabolic model of Paludibacter jiangxiensis NM7: 17 reactions and 16 genes.
The model file names no subsystems; reactions are grouped by the subsystem or pathway that their identifiers have in BiGG, VMH, KEGG or MetaCyc, so a group may be only a fragment of its pathway.

1. Homoserine O trans acetylase, EC 2.3.1.31
   Acetyl-CoA + L-Homoserine <-> CoA + O Acetyl L homoserine  (cytosol)
   Genes: WP_068703909.1 or WP_068705820.1

2. O acetylhomoserine  thiol  lyase, EC 2.5.1.49
   Hydrogen sulfide + O Acetyl L homoserine -> Acetate + H+ + L-Homocysteine  (cytosol)
   Genes: WP_068701827.1 or WP_068703909.1 or WP_068704768.1 or WP_068705147.1

3. Adenosylhomocysteinase, EC 3.3.1.1
   S-Adenosyl-L-homocysteine + H2O <-> Adenosine + L-Homocysteine  (cytosol)
   Genes: WP_068705973.1

4. Methionine synthase, EC 2.1.1.13
   5-Methyltetrahydrofolate + L-Homocysteine -> H+ + L-Methionine + 5,6,7,8-Tetrahydrofolate  (cytosol)
   Genes: WP_068702258.1 or WP_068705791.1 or WP_068705962.1

5. Methionine adenosyltransferase, EC 2.5.1.6
   ATP + H2O + L-Methionine -> S-Adenosyl-L-methionine + Phosphate + Diphosphate  (cytosol)
   Genes: WP_068705312.1

6. Cytosine 5 methyltransferase, EC 2.1.1.37
   S-Adenosyl-L-methionine + Cytosine <-> S-Adenosyl-L-homocysteine + H+ + 5-Methylcytosine  (cytosol)

7. S-adenosylhomocysteine nucleosidase, EC 3.2.2.9
   S-Adenosyl-L-homocysteine + H2O -> Adenine + S-Ribosyl-L-homocysteine  (cytosol)
   Genes: WP_068705929.1

8. Methionine g lyase, EC 4.4.1.11
   H2O + L-Methionine -> 2-Oxobutanoate + Ammonium + Methanethiol  (cytosol)
   Genes: WP_068705147.1

9. Methionine oxidation (spontaneous)
   Hydrogen peroxide + L-Methionine -> H2O + L-Methionine Sulfoxide  (cytosol)
   Genes: none (spontaneous)

10. L-methionine-S-oxide reductase, EC 1.8.4.14
   L-Methionine Sulfoxide + Reduced thioredoxin -> H2O + L-Methionine + Oxidized thioredoxin  (cytosol)
   Genes: WP_068705800.1 or (WP_068701286.1 and WP_068705800.1) or (WP_068703196.1 and WP_068705800.1) or (WP_068705591.1 and WP_068705800.1)

11. METS, EC 2.1.1.13
   5-Methyltetrahydrofolate + L-Homocysteine -> L-Methionine + 5,6,7,8-Tetrahydrofolate  (cytosol)
   Genes: WP_068705962.1

12. Metb1, EC 2.5.1.48
   L-Cysteine + O Acetyl L homoserine -> Acetate + L-Cystathionine + H+  (cytosol)
   Genes: WP_068705147.1

13. Cystathionine b-lyase, EC 4.4.1.8
   L-Cystathionine + H2O -> L-Homocysteine + Ammonium + Pyruvate  (cytosol)
   Genes: WP_068702947.1

14. Homoserine O-succinyltransferase, EC 2.3.1.46
   L-Homoserine + Succinyl-CoA -> CoA + O-Succinyl-L-homoserine  (cytosol)
   Genes: WP_068705820.1

15. O-succinylhomoserine lyase (L-cysteine), EC 2.5.1.48
   L-Cysteine + O-Succinyl-L-homoserine -> L-Cystathionine + H+ + Succinate  (cytosol)
   Genes: WP_068703909.1 or WP_068705147.1

16. O-succinylhomoserine lyase (H2S), EC 2.5.1.48
   Hydrogen sulfide + O-Succinyl-L-homoserine -> H+ + L-Homocysteine + Succinate  (cytosol)
   Genes: WP_068703909.1 or WP_068705147.1

17. O succinylhomoserine lyase  elimination   reversible, EC 4.2.99.9
   H2O + O-Succinyl-L-homoserine -> 2-Oxobutanoate + H+ + Ammonium + Succinate  (cytosol)
   Genes: WP_068705147.1

Subsystem: Methionine Metabolism